One subsystem of Lactobacillus plantarum strain NAB1 (Tjmoutinho/Lactobacillus), a genome-scale metabolic model of Lactiplantibacillus plantarum: 16 reactions and 16 genes.
The model file names no subsystems; reactions are grouped by the subsystem or pathway that their identifiers have in BiGG, VMH, KEGG or MetaCyc, so a group may be only a fragment of its pathway.

reaction | equation | compartment | EC | gene rule | PMID
ATP:shikimate 3-phosphotransferase | ATP + Shikimate ⇌ ADP + H+ + 3-phosphoshikimate | cytosol | 2.7.1.71 | 1590_._226_._peg_._2168 | -
Phosphoenolpyruvate:3-phosphoshikimate 5-O-(1-carboxyvinyl)-transferase | Phosphoenolpyruvate + 3-phosphoshikimate → Phosphate + 5-O--1-Carboxyvinyl-3-phosphoshikimate | cytosol | 2.5.1.19 | - | -
5-O-(1-Carboxyvinyl)-3-phosphoshikimate phosphate-lyase (chorismate-forming) | 5-O--1-Carboxyvinyl-3-phosphoshikimate → Phosphate + Chorismate | cytosol | 4.2.3.5 | 1590_._226_._peg_._2172 | -
Chorismate pyruvate-lyase (amino-accepting) | L-Glutamine + Chorismate → Pyruvate + L-Glutamate + H+ + Anthranilate | cytosol | 4.1.3.27 | 1590_._226_._peg_._1588 | -
N-(5-Phospho-D-ribosyl)anthranilate:pyrophosphate phosphoribosyl-transferase | Anthranilate + PRPP → PPi + H+ + N-5-phosphoribosyl-anthranilate | cytosol | 2.4.2.18 | 1590_._226_._peg_._1590 | -
N-(5-Phospho-beta-D-ribosyl)anthranilate ketol-isomerase | N-5-phosphoribosyl-anthranilate ⇌ 1-(2-carboxyphenylamino)-1-deoxyribulose 5-phosphate | cytosol | 5.3.1.24 | 1590_._226_._peg_._1592 | -
1-(2-Carboxyphenylamino)-1-deoxy-D-ribulose-5-phosphate carboxy-lyase(cyclizing) | H+ + 1-(2-carboxyphenylamino)-1-deoxyribulose 5-phosphate → H2O + CO2 + Indoleglycerol phosphate | cytosol | 4.1.1.48 | 1590_._226_._peg_._1591 | -
(1S,2R)-1-C-(indol-3-yl)glycerol 3-phosphate D-glyceraldehyde-3-phosphate-lyase | Indoleglycerol phosphate ⇌ Glyceraldehyde3-phosphate + indol | cytosol | 4.1.2.8, 4.2.1.20 | 1590_._226_._peg_._1593 and 1590_._226_._peg_._1594 | -
L-serine hydro-lyase (adding indole; L-tryptophan-forming) | L-Serine + indol → H2O + L-Tryptophan | cytosol | 4.2.1.122, 4.2.1.20 | 1590_._226_._peg_._1593 and 1590_._226_._peg_._1594 | -
chorismate pyruvate-lyase (amino-accepting; anthranilate-forming) | NH3 + Chorismate → H2O + Pyruvate + H+ + Anthranilate | cytosol | 4.1.3.27 | 1590_._226_._peg_._1588 | -
Prephenate:NAD+ oxidoreductase(decarboxylating) | NAD + Prephenate → NADH + CO2 + p-hydroxyphenylpyruvate | cytosol | 1.3.1.12 | 1590_._226_._peg_._2169 | -
Prephenate:NADP+ oxidoreductase(decarboxylating) | NADP + Prephenate → NADPH + CO2 + p-hydroxyphenylpyruvate | cytosol | 1.3.1.13 | 1590_._226_._peg_._2169 | -
Shikimate:NADP+ 3-oxidoreductase | NADP + Shikimate ⇌ NADPH + H+ + 3-Dehydroshikimate | cytosol | 1.1.1.25, 1.1.1.282 | 1590_._226_._peg_._3329 or 1590_._226_._peg_._3332 or 1590_._226_._peg_._3333 | -
Phosphoenolpyruvate:D-erythrose-4-phosphate C-(1-carboxyvinyl)transferase (phosphate hydrolysing, 2-carboxy-2-oxoethyl-forming) | H2O + Phosphoenolpyruvate + D-Erythrose4-phosphate → Phosphate + DAHP | cytosol | 2.5.1.54, 4.1.2.15 | 1590_._226_._peg_._2550 | -
2-Dehydro-3-deoxy-D-arabino-heptonate 7-phosphate phosphate-lyase (cyclyzing) | DAHP → Phosphate + 5-Dehydroquinate | cytosol | 4.2.3.4 | 1590_._226_._peg_._2549 | -
3-Dehydroquinate hydro-lyase | 5-Dehydroquinate → H2O + 3-Dehydroshikimate | cytosol | 4.2.1.10 | 1590_._226_._peg_._3327 or 1590_._226_._peg_._3328 | -

Genes: 1590_._226_._peg_._1593, 1590_._226_._peg_._1594, 1590_._226_._peg_._2168, 1590_._226_._peg_._2169, 1590_._226_._peg_._2549, 1590_._226_._peg_._1588, 1590_._226_._peg_._3329, 1590_._226_._peg_._3332, 1590_._226_._peg_._3333, 1590_._226_._peg_._2172, 1590_._226_._peg_._1592, 1590_._226_._peg_._1590, 1590_._226_._peg_._3327, 1590_._226_._peg_._3328, 1590_._226_._peg_._2550, 1590_._226_._peg_._1591

Subsystem: Phenylalanine, tyrosine and tryptophan biosynthesis